Cardiolipin Biosynthesis CL(11:0/18:0/i-19:0/23:0) (SMP0259611)

Organism: Mus musculus
Category: Metabolite Pathway / Metabolic

Description
Cardiolipin (CL) is an important component of the inner mitochondrial membrane where it constitutes about 20% of the total lipid composition. It is essential for the optimal function of numerous enzymes that are involved in mitochondrial energy metabolism (Wikipedia). Cardiolipin biosynthesis occurs mainly in the mitochondria, but there also exists an alternative synthesis route for CDP-diacylglycerol that takes place in the endoplasmic reticulum. This second route may supplement this pathway. All membrane-localized enzymes are coloured dark green in the image. First, dihydroxyacetone phosphate (or glycerone phosphate) from glycolysis is used by the cytosolic enzyme glycerol-3-phosphate dehydrogenase [NAD(+)] to synthesize sn-glycerol 3-phosphate. Second, the mitochondrial outer membrane enzyme glycerol-3-phosphate acyltransferase esterifies an acyl-group to the sn-1 position of sn-glycerol 3-phosphate to form 1-acyl-sn-glycerol 3-phosphate (lysophosphatidic acid or LPA). Third, the enzyme 1-acyl-sn-glycerol-3-phosphate acyltransferase converts LPA into phosphatidic acid (PA or 1,2-diacyl-sn-glycerol 3-phosphate) by esterifying an acyl-group to the sn-2 position of the glycerol backbone. PA is then transferred to the inner mitochondrial membrane to continue cardiolipin synthesis. Fourth, magnesium-dependent phosphatidate cytidylyltransferase catalyzes the conversion of PA into CDP-diacylglycerol. Fifth, CDP-diacylglycerol--glycerol-3-phosphate 3-phosphatidyltransferase synthesizes phosphatidylglycerophosphate (PGP). Sixth, phosphatidylglycerophosphatase and protein-tyrosine phosphatase dephosphorylates PGP to form phosphatidylglycerol (PG). Last, cardiolipin synthase catalyzes the synthesis of cardiolipin by transferring a phosphatidyl group from a second CDP-diacylglycerol to PG. It requires a divalent metal cation cofactor.

References
PMID 3027100, PMID 3755721, PMID 3015943, PMID 1721057, PMID 16682971, PMID 16141072